Alginate biosynthesis in an organism or community that the file does not name
Subsystem of SRR9206504.asm1 (Gibbons-Lab/2021_microbiome_course_data), a genome-scale metabolic model of an organism or community that the file does not name. It holds 4 reactions and 2 genes.
The model file names no subsystems; reactions are grouped by the subsystem or pathway that their identifiers have in BiGG, VMH, KEGG or MetaCyc, so a group may be only a fragment of its pathway.

- GDP-D-mannose + H2O + 2 NAD+ → GDP D mannuronate + 3 H+ + 2 NADH in the cytosol. GDP mannose 6 dehydrogenase, encoded by k141_88_119.
- 5 GDP D mannuronate [cytosol] + H2O [cytosol] → 5 GDP [cytosol] + 5 H+ [periplasm] + Prealginate KT2440 beta 1 4 linked copolymers of beta D mannuronic acid 5 units [periplasm]. Prealginate biosynthesis from KT2440, no gene assigned.
- 5 Acetyl-CoA [cytosol] + Prealginate KT2440 beta 1 4 linked copolymers of beta D mannuronic acid 5 units [periplasm] → Alginate 5 units of D mannuronate completelly acetylated [periplasm] + 5 CoA [cytosol]. O Acetylation of Alginate  5 units   acetyl coa dependent, encoded by k141_24_78.
- Alginate 5 units of D mannuronate completelly acetylated [periplasm] → Alginate 5 units of D mannuronate completelly acetylated [extracellular space]. Alginate secretion  AlgE dependent, no gene assigned.